Lactobacillus crispatus MV-3A-US (Tjmoutinho/Lactobacillus): genome-scale metabolic model of Lactobacillus crispatus
File 575597.3.xml in the GitHub repository Tjmoutinho/Lactobacillus.

The model has 917 reactions, 986 metabolites and 439 genes. Metabolites by compartment: cytosol 893, extracellular 93.
The model file names no subsystems; reactions are grouped by the subsystem or pathway that their identifiers have in BiGG, VMH, KEGG or MetaCyc, so a group may be only a fragment of its pathway.

Subsystems (reactions, genes):
- Reactions with no subsystem: 251, 185
- Transport: 98, 74
- Exchange and demand reactions: 94, 0
- Purine metabolism: 38, 32
- Pyrimidine metabolism: 36, 38
- Porphyrin and chlorophyll metabolism: 24, 1
- Glycolysis / Gluconeogenesis: 17, 23
- Glycine, serine and threonine metabolism: 15, 16
- Amino sugar and nucleotide sugar metabolism: 14, 13
- Pentose phosphate pathway: 14, 14
- Galactose metabolism: 12, 11
- Starch and sucrose metabolism: 11, 10
- Arginine and proline metabolism: 10, 8
- Pantothenate and CoA biosynthesis: 9, 6
- Terpenoid backbone biosynthesis: 9, 7
- Alanine, aspartate and glutamate metabolism: 8, 7
- Pentose and glucuronate interconversions: 8, 12
- Riboflavin metabolism: 8, 5
- Glycerophospholipid metabolism: 8, 9
- Pyruvate metabolism: 8, 8
- One carbon pool by folate: 8, 5
- Nicotinate and nicotinamide metabolism: 8, 7
- Peptidoglycan biosynthesis: 7, 4
- Lysine biosynthesis: 7, 4
- Naphthalene degradation: 7, 5
- Ubiquinone and other terpenoid-quinone biosynthesis: 7, 1
- Propanoate metabolism: 6, 9
- Primary bile acid biosynthesis: 6, 2
- Vitamin B6 metabolism: 6, 4
- Fatty acid elongation: 6, 1
- Fructose and mannose metabolism: 6, 8
- Anthocyanin biosynthesis: 6, 1
- Folate biosynthesis: 6, 2
- Thiamine metabolism: 6, 6
- Tryptophan metabolism: 5, 2
- Cysteine and methionine metabolism: 5, 6
- Glyoxylate and dicarboxylate metabolism: 5, 5
- Sphingolipid metabolism: 4, 3
- Atrazine degradation: 4, 3
- Geraniol degradation: 4, 2
- Steroid biosynthesis: 4, 1
- Retinol metabolism: 4, 5
- Histidine metabolism: 4, 4
- Tyrosine metabolism: 4, 6
- superpathway of chorismate metabolism: 3, 1
- Chloroalkane and chloroalkene degradation: 3, 5
- Drug metabolism - cytochrome P450: 3, 4
- Glutathione metabolism: 3, 3
- D-Glutamine and D-glutamate metabolism: 3, 3
- Limonene and pinene degradation: 2, 1
- Methane metabolism: 2, 4
- Taurine and hypotaurine metabolism: 2, 4
- Phenylalanine metabolism: 2, 3
- Fatty Acid Degradation: 2, 5
- Carbon fixation in photosynthetic organisms: 2, 3
- Ether lipid metabolism: 2, 1
- Ascorbate and aldarate metabolism: 2, 2
- Polycyclic aromatic hydrocarbon degradation: 2, 1
- D-Alanine metabolism: 2, 2
- Carotenoid biosynthesis: 2, 2
- Valine, leucine and isoleucine degradation: 2, 1
- Glycerolipid metabolism: 2, 6
- Glycosphingolipid biosynthesis - ganglio series: 2, 2
- Benzoate degradation: 2, 2
- Fatty acid biosynthesis: 2, 0
- S-adenosyl-L-methionine cycle I: 1, 1
- (aminomethyl)phosphonate degradation: 1, 1
- beta-Alanine metabolism: 1, 2
- Phosphonate and phosphinate metabolism: 1, 1
- pyruvate fermentation to opines: 1, 1
- L-proline biosynthesis II (from arginine): 1, 2
- poly(ribitol phosphate) wall teichoic acid biosynthesis I (B. subtilis): 1, 1
- fructan biosynthesis: 1, 1
- glycerol degradation I: 1, 1
- citrate lyase activation: 1, 1
- Clavulanic acid biosynthesis: 1, 1
- Synthesis and degradation of ketone bodies: 1, 1
- succinoglycan biosynthesis: 1, 1
- Lysine degradation: 1, 0
- Flavone and flavonol biosynthesis: 1, 1
- Butanoate metabolism: 1, 1
- Streptomycin biosynthesis: 1, 2
- rubber biosynthesis: 1, 1
- Nitrogen metabolism: 1, 1
- sophoraflavanone G biosynthesis: 1, 1
- heterolactic fermentation: 1, 1
- ATP biosynthesis: 1, 5
- Citrate cycle (TCA cycle): 1, 1
- Lipopolysaccharide biosynthesis: 1, 1
- superpathway of methylglyoxal degradation: 1, 1
- aerobic respiration I (cytochrome c): 1, 1
- dibenzothiophene desulfurization: 1, 1
- lactose degradation II: 1, 1
- Cyanoamino acid metabolism: 1, 1
- Metabolism of xenobiotics by cytochrome P450: 1, 4
- L-methionine salvage from L-homocysteine: 1, 1
- vicianin bioactivation: 1, 1
- L-lysine biosynthesis V: 1, 1
- Drug metabolism - other enzymes: 1, 1
- C5-Branched dibasic acid metabolism: 1, 1
- sedoheptulose bisphosphate bypass: 1, 3
- pentose phosphate pathway (oxidative branch) I: 1, 1
- superpathway of pentose and pentitol degradation: 1, 2
- enterobacterial common antigen biosynthesis: 1, 0
- superpathway of ergosterol biosynthesis I: 1, 0
- Valine, leucine and isoleucine biosynthesis: 1, 0
- L-leucine degradation I: 1, 0
- L-isoleucine degradation I: 1, 0

Biomass reaction GramPositiveBiomass auto biomass: 41.2914 ATP + 0.00793966 NAD + 0.00793966 NADP + 0.00793966 CoA + 0.00793966 FAD + 0.00793966 Pyridoxal phosphate + 0.00793966 S-Adenosyl-L-methionine + 0.261005 L-Glutamate + 0.00793966 Heme + 0.00793966 Mn2+ + 0.409331 Glycine + 0.00793966 Zn2+ + 0.267561 L-Alanine + 0.0424026 GTP + 0.323695 L-Lysine + 0.148326 L-Aspartate + 0.00793966 GSH + 0.00793966 Sulfate + 0.193398 L-Arginine + 0.0261242 CTP + 0.261005 L-Glutamine + 0.216753 L-Serine + 0.00793966 TPP + 0.00793966 Cu2+ + 0.113498 L-Methionine + 0.0282247 UTP + 0.00793966 Ca2+ + 0.0544956 L-Tryptophan + 0.176189 L-Phenylalanine + 41.257 H+ + 0.11104 L-Tyrosine + 0.056954 L-Cysteine + 0.00793966 Tetrahydrofolate + 0.00793966 Cl- + 0.34746 L-Leucine + 0.0170132 dATP + 0.00793966 Putrescine + 0.0819482 L-Histidine + 0.161028 L-Proline + 0.148326 L-Asparagine + 0.00793966 Co2+ + 0.307716 L-Valine + 0.186842 L-Threonine + 0.00793966 Calomide + 0.00793966 10-Formyltetrahydrofolate + 0.00793966 K+ + 0.00793966 Riboflavin + 0.00986389 dGTP + 0.00793966 Mg + 0.00793966 Spermidine + 0.270429 L-Isoleucine + 0.00793966 5-Methyltetrahydrofolate + 0.00986389 dCTP + 0.0170132 TTP + 0.00793966 Siroheme + 0.00180606 Bactoprenyl diphosphate + 0.00793966 Fe2+ + 0.00793966 fe3 + 0.00180606 tcam + 0.00793966 ACP + 0.00793966 2-Demethylmenaquinone 8 + 0.00793966 Menaquinone 8 + 0.00858713 phosphatidylethanolamine dioctadecanoyl + 0.00858713 Phosphatidylglycerol dioctadecanoyl + 0.00793966 Ubiquinone-8 + 0.00180606 Peptidoglycan polymer (n subunits) + 0.00180606 glycerol teichoic acid (n=45), linked, unsubstituted + 0.00180606 glycerol teichoic acid (n=45), linked, D-ala substituted + 0.00180606 glycerol teichoic acid (n=45), linked, glucose substituted + 0.00858713 Diisoheptadecanoylphosphatidylethanolamine + 0.00858713 Dianteisoheptadecanoylphosphatidylethanolamine + 0.00858713 Diisoheptadecanoylphosphatidylglycerol + 0.00858713 Dianteisoheptadecanoylphosphatidylglycerol + 0.00180606 Stearoyllipoteichoic acid (n=24), linked, unsubstituted + 0.00180606 Isoheptadecanoyllipoteichoic acid (n=24), linked, unsubstituted + 0.00180606 Anteisoheptadecanoyllipoteichoic acid (n=24), linked, unsubstituted + 0.00180606 Stearoyllipoteichoic acid (n=24), linked, glucose substituted + 0.00180606 Isoheptadecanoyllipoteichoic acid (n=24), linked, glucose substituted + 0.00180606 Anteisoheptadecanoyllipoteichoic acid (n=24), linked, glucose substituted + 0.00180606 Stearoyllipoteichoic acid (n=24), linked, N-acetyl-D-glucosamine + 0.00180606 Isoheptadecanoyllipoteichoic acid (n=24), linked, N-acetyl-D-glucosamine + 0.00180606 Anteisoheptadecanoyllipoteichoic acid (n=24), linked, N-acetyl-D-glucosamine + 0.00180606 Stearoyllipoteichoic acid (n=24), linked, D-alanine substituted + 0.00180606 Isoheptadecanoyllipoteichoic acid (n=24), linked, D-alanine substituted + 0.00180606 Anteisoheptadecanoyllipoteichoic acid (n=24), linked, D-alanine substituted + 0.00858713 Stearoylcardiolipin (B. subtilis) + 0.00858713 Isoheptadecanoylcardiolipin (B. subtilis) + 0.00858713 Anteisoheptadecanoylcardiolipin (B. subtilis) + Protein biosynthesis + DNA replication + RNA transcription => 45.354 H2O + 41.257 ADP + 41.2491 Phosphate + 0.1849 PPi + 0.00793966 Dimethylbenzimidazole + 0.00793966 Cobinamide + Biomass + 0.00793966 apo-ACP + 0.00722423 Peptidoglycan polymer (n-1 subunits)